Path2Models BMID000000140694: One carbon pool by folate
Organism: Gemmatimonas aurantiaca (strain T-27 / DSM 14586 / JCM 11422 / NBRC 100505)
23 reactions and 20 genes.
The model assigns no subsystems; reactions are grouped by the KEGG pathway of their KEGG reaction, so a group may be only a fragment of its pathway. Arrows are two-way because the pipeline did not curate directions.

1. 5,10-methylenetetrahydrofolate,NADPH:dUMP C-methyltransferase, EC 2.1.1.148
   H(+) + (6R)-5,10-methylenetetrahydrofolate + dUMP + NADPH ⇌ dTMP + NADP(+) + (6S)-5,6,7,8-tetrahydrofolate  (intracellular)
   Genes: GAU_0458 or MetaCyc_GI3W_460_MONOMER

2. 5,10-Methylenetetrahydrofolate:dUMP C-methyltransferase, EC 2.1.1.45
   (6R)-5,10-methylenetetrahydrofolate + dUMP ⇌ dTMP + dihydrofolate(2-)  (intracellular)

3. 5,6,7,8-tetrahydrofolate:NADP+ oxidoreductase, EC 1.5.1.3
   H(+) + dihydrofolate(2-) + NADPH ⇌ NADP(+) + (6S)-5,6,7,8-tetrahydrofolate  (intracellular)

4. 5,10-methylenetetrahydrofolate:NADP+ oxidoreductase, EC 1.5.1.5
   (6R)-5,10-methylenetetrahydrofolate + NADP(+) ⇌ (6R)-5,10-methenyltetrahydrofolate + NADPH  (intracellular)
   Genes: GAU_1870 or MetaCyc_GI3W_1904_MONOMER

5. R04326, EC 2.1.2.2
   H2O + N(1)-(5-phospho-D-ribosyl)glycinamide(1-) + (6R)-5,10-methenyltetrahydrofolate ⇌ 2 H(+) + N(2)-formyl-N(1)-(5-phospho-D-ribosyl)glycinamide(2-) + (6S)-5,6,7,8-tetrahydrofolate  (intracellular)
   Genes: GAU_1280

6. 10-Formyltetrahydrofolate:5'-phosphoribosylglycinamide formyltransferase, EC 2.1.2.2
   H(+) + N(2)-formyl-N(1)-(5-phospho-D-ribosyl)glycinamide(2-) + (6S)-5,6,7,8-tetrahydrofolate ⇌ 10-formyltetrahydrofolate(2-) + N(1)-(5-phospho-D-ribosyl)glycinamide(1-)  (intracellular)
   Genes: GAU_1280 or GAU_1279 or GAU_3742 or MetaCyc_GI3W_1296_MONOMER

7. 10-Formyltetrahydrofolate:5'-phosphoribosyl-5-amino-4-imidazolecarboxamide formyltransferase, EC 2.1.2.3
   10-formyltetrahydrofolate(2-) + 5-amino-1-(5-phospho-D-ribosyl)imidazole-4-carboxamide(2-) ⇌ 5-formamido-1-(5-phospho-D-ribosyl)imidazole-4-carboxamide(2-) + (6S)-5,6,7,8-tetrahydrofolate  (intracellular)
   Genes: GAU_1279 or GAU_1280 or GAU_3742 or MetaCyc_GI3W_1295_MONOMER

8. 5,10-Methylenetetrahydrofolate:glycine hydroxymethyltransferase, EC 2.1.2.1
   (6R)-5,10-methylenetetrahydrofolate + H2O + glycine ⇌ L-serine + (6S)-5,6,7,8-tetrahydrofolate  (intracellular)
   Genes: GAU_1295 or GAU_2499 or MetaCyc_GI3W_1311_MONOMER

9. S-aminomethyldihydrolipoylprotein:(6S)-tetrahydrofolate aminomethyltransferase (ammonia-forming), EC 2.1.2.10
   NH4(+) + dihydrolipoylprotein + (6R)-5,10-methylenetetrahydrofolate ⇌ (6S)-5,6,7,8-tetrahydrofolate + S(8)-aminomethyldihydrolipoylprotein  (intracellular)
   Genes: GAU_2499 or GAU_1295

10. 5-Methyltetrahydrofolate:L-homocysteine S-methyltransferase, EC 2.1.1.13, 2.1.1.14
   L-methionine zwitterion + (6S)-5,6,7,8-tetrahydrofolate ⇌ homocysteine zwitterion + 5-methyltetrahydrofolate(2-)  (intracellular)
   Genes: GAU_0559 or GAU_0558 or MetaCyc_GI3W_561_MONOMER

11. 5-methyltetrahydrofolate:ferredoxin oxidoreductase, EC 1.5.7.1
   2 H(+) + 2 reduced ferredoxin + (6R)-5,10-methylenetetrahydrofolate ⇌ 2 oxidized ferredoxin + 5-methyltetrahydrofolate(2-)  (intracellular)
   Genes: MetaCyc_GI3W_560_MONOMER

12. 5-methyltetrahydrofolate:NAD+ oxidoreductase, EC 1.5.1.20
   H(+) + NADH(2-) + (6R)-5,10-methylenetetrahydrofolate ⇌ 5-methyltetrahydrofolate(2-) + NAD(+)  (intracellular)
   Genes: MetaCyc_GI3W_560_MONOMER

13. Trimethylsulfonium:tetrahydrofolate N-methyltransferase, EC 2.1.1.19
   H(+) + 5-methyltetrahydrofolate(2-) + dimethyl sulfide ⇌ trimethylsulfonium + (6S)-5,6,7,8-tetrahydrofolate  (intracellular)

14. 5-Formiminotetrahydrofolate:L-glutamate N-formiminotransferase, EC 2.1.2.5, 4.3.1.4
   L-glutamate + 5-formimidoyltetrahydrofolate(2-) ⇌ N-formimidoyl-L-glutamate(1-) + (6S)-5,6,7,8-tetrahydrofolate  (intracellular)
   Genes: GAU_0899 or MetaCyc_GI3W_911_MONOMER

15. 5-Formyltetrahydrofolate:L-glutamate N-formiminotransferase, EC 2.1.2.5
   H(+) + N-formyl-L-glutamate(2-) + (6S)-5,6,7,8-tetrahydrofolate ⇌ L-glutamate + 5-Formyltetrahydrofolate  (intracellular)
   Genes: GAU_0899

16. S-Aminomethyldihydrolipoylprotein:(6S)-tetrahydrofolate aminomethyltransferase (ammonia-forming), EC 2.1.2.10
   H2O + (6R)-5,10-methenyltetrahydrofolate ⇌ H(+) + 5-Formyltetrahydrofolate  (intracellular)
   Genes: GAU_2499

17. 10-Formyltetrahydrofolate:L-methionyl-tRNA N-formyltransferase, EC 2.1.2.9
   (6S)-5,6,7,8-tetrahydrofolate + N-formylmethionyl-tRNA(fMet) ⇌ 10-formyltetrahydrofolate(2-) + Met-tRNA(Met)  (intracellular)
   Genes: GAU_0624

18. 5,10-Methenyltetrahydrofolate 5-hydrolase (decyclizing), EC 3.5.4.9, 6.3.4.3
   H2O + (6R)-5,10-methenyltetrahydrofolate ⇌ H(+) + 10-formyltetrahydrofolate(2-)  (intracellular)
   Genes: GAU_1870 or MetaCyc_GI3W_1904_MONOMER

19. Formate:tetrahydrofolate ligase (ADP-forming), EC 3.5.4.9, 6.3.4.3
   ATP + formate + (6S)-5,6,7,8-tetrahydrofolate ⇌ 10-formyltetrahydrofolate(2-) + ADP + phosphate  (intracellular)
   Genes: GAU_3742 or GAU_1279 or GAU_1280 or MetaCyc_GI3W_3795_MONOMER

20. 10-Formyltetrahydrofolate amidohydrolase, EC 3.5.1.10
   H2O + 10-formyltetrahydrofolate(2-) ⇌ H(+) + formate + (6S)-5,6,7,8-tetrahydrofolate  (intracellular)

21. 5,10-Methylenetetrahydrofolate:D-alanine 2-hydroxymethyltransferase, EC 2.1.2.7
   D-alanine zwitterion + (6R)-5,10-methylenetetrahydrofolate + H2O ⇌ 2-methylserine zwitterion + (6S)-5,6,7,8-tetrahydrofolate  (intracellular)
   Genes: GAU_1295 or GAU_2499

22. 5,10-methylenetetrahydrofolate:NAD+ oxidoreductase, EC 1.5.1.15, 1.5.1.5
   (6R)-5,10-methylenetetrahydrofolate + NAD(+) ⇌ NADH(2-) + (6R)-5,10-methenyltetrahydrofolate  (intracellular)
   Genes: GAU_1870 or MetaCyc_GI3W_1904_MONOMER

23. 5-Formiminotetrahydrofolate ammonia-lyase (cyclizing), EC 4.3.1.4
   2 H(+) + 5-formimidoyltetrahydrofolate(2-) ⇌ NH4(+) + (6R)-5,10-methenyltetrahydrofolate  (intracellular)
   Genes: GAU_0899

Genes: GAU_1280, GAU_1279, GAU_3742, MetaCyc_GI3W_1296_MONOMER, MetaCyc_GI3W_1295_MONOMER, GAU_0458, MetaCyc_GI3W_460_MONOMER, GAU_1295, GAU_2499, MetaCyc_GI3W_1311_MONOMER, GAU_0559, GAU_0558, MetaCyc_GI3W_561_MONOMER, GAU_0899, MetaCyc_GI3W_911_MONOMER, GAU_1870, MetaCyc_GI3W_1904_MONOMER, GAU_0624, MetaCyc_GI3W_3795_MONOMER, MetaCyc_GI3W_560_MONOMER